Cardiolipin Biosynthesis CL(i-13:0/i-19:0/i-12:0/i-21:0) (SMP0059302, PW060241)

Organism: Homo sapiens
Category: Disease

Summary:
Cardiolipin (CL) is an important component of the inner mitochondrial membrane where it constitutes about 20% of the total lipid composition. It is essential for the optimal function of numerous enzymes that are involved in mitochondrial energy metabolism. (Wikipedia) Cardiolipin biosynthesis occurs mainly in the mitochondria, but there also exists an alternative synthesis route for CDP-diacylglycerol that takes place in the endoplasmic reticulum. This second route may supplement this pathway. All membrane-localized enzymes are coloured dark green in the image. First, dihydroxyacetone phosphate (or glycerone phosphate) from glycolysis is used by the cytosolic enzyme glycerol-3-phosphate dehydrogenase [NAD(+)] to synthesize sn-glycerol 3-phosphate. Second, the mitochondrial outer membrane enzyme glycerol-3-phosphate acyltransferase esterifies an acyl-group to the sn-1 position of sn-glycerol 3-phosphate to form 1-acyl-sn-glycerol 3-phosphate (lysophosphatidic acid or LPA). Third, the enzyme 1-acyl-sn-glycerol-3-phosphate acyltransferase converts LPA into phosphatidic acid (PA or 1,2-diacyl-sn-glycerol 3-phosphate) by esterifying an acyl-group to the sn-2 position of the glycerol backbone. PA is then transferred to the inner mitochondrial membrane to continue cardiolipin synthesis. Fourth, magnesium-dependent phosphatidate cytidylyltransferase catalyzes the conversion of PA into CDP-diacylglycerol. Fifth, CDP-diacylglycerol--glycerol-3-phosphate 3-phosphatidyltransferase synthesizes phosphatidylglycerophosphate (PGP). Sixth, phosphatidylglycerophosphatase and protein-tyrosine phosphatase dephosphorylates PGP to form phosphatidylglycerol (PG). Last, cardiolipin synthase catalyzes the synthesis of cardiolipin by transferring a phosphatidyl group from a second CDP-diacylglycerol to PG. It requires a divalent metal cation cofactor. Newly synthesized cardiolipins undergo remodeling, a process carried out by the enzyme tafazzin. A mutated tafazzin gene disrupts this post-synthetic remodeling and causes Barth syndrome (BTHS), an X-linked human disease (PMID: 16973164). BTHS patients seem to lack acyl specificity and consequently, many potential cardiolipin species can exist (PMID: 16226238).

Reactions and transport:
1. NADH + Dihydroxyacetone phosphate + Hydrogen Ion => NAD + Glycerol 3-phosphate; catalysed by Glycerol-3-phosphate dehydrogenase [NAD(+)], cytoplasmic (GPD1)
2. Isotridecanoyl-CoA + Glycerol 3-phosphate => Coenzyme A + LPA(i-13:0/0:0); catalysed by Glycerol-3-phosphate acyltransferase 1, mitochondrial (GPAM)
3. LPA(i-13:0/0:0) + Isononadecanoyl-CoA => Coenzyme A + PA(i-13:0/i-19:0); catalysed by 1-acyl-sn-glycerol-3-phosphate acyltransferase epsilon (AGPAT5)
4. Cytidine triphosphate + PA(i-13:0/i-19:0) => CDP-DG(i-13:0/i-19:0) + Pyrophosphate; catalysed by Phosphatidate cytidylyltransferase 2 (CDS2); EC 2.7.7.41
5. CDP-DG(i-13:0/i-19:0) + Glycerol 3-phosphate => PGP(i-13:0/i-19:0) + Cytidine monophosphate; catalysed by CDP-diacylglycerol--glycerol-3-phosphate 3-phosphatidyltransferase, mitochondrial (PGS1); EC 2.7.8.5
6. PGP(i-13:0/i-19:0) + Water => PG(i-13:0/i-19:0) + Phosphate; catalysed by Phosphatidylglycerophosphatase and protein-tyrosine phosphatase 1 (PTPMT1)
7. CDP-DG(i-12:0/i-21:0) + PG(i-13:0/i-19:0) => Cytidine monophosphate + CL(i-13:0/i-19:0/i-12:0/i-21:0); catalysed by Cardiolipin synthase (CRLS1)

Linked pathways:
Glycolysis via Dihydroxyacetone phosphate

Proteins:
Phosphatidate cytidylyltransferase 2 (CDS2, O95674); Cardiolipin synthase (CRLS1, Q9UJA2); CDP-diacylglycerol--glycerol-3-phosphate 3-phosphatidyltransferase, mitochondrial (PGS1, Q32NB8); Glycerol-3-phosphate acyltransferase 1, mitochondrial (GPAM, Q9HCL2); Glycerol-3-phosphate dehydrogenase [NAD(+)], cytoplasmic (GPD1, P21695); Phosphatidylglycerophosphatase and protein-tyrosine phosphatase 1 (PTPMT1, Q8WUK0); 1-acyl-sn-glycerol-3-phosphate acyltransferase epsilon (AGPAT5, Q9NUQ2)

Metabolites:
CDP-DG(i-12:0/i-21:0); CDP-DG(i-13:0/i-19:0); CL(i-13:0/i-19:0/i-12:0/i-21:0); Coenzyme A; Cytidine monophosphate; Cytidine triphosphate; Dihydroxyacetone phosphate; Glycerol 3-phosphate; Hydrogen Ion; Isononadecanoyl-CoA; Isotridecanoyl-CoA; LPA(i-13:0/0:0); NAD; NADH; PA(i-13:0/i-19:0); PG(i-13:0/i-19:0); PGP(i-13:0/i-19:0); Phosphate; Pyrophosphate; Water

References:
PMID 16678169, PMID 21173190, PMID 22409430, PMID 18238778, PMID 16460752, PMID 24549054, PMID 7772607, PMID 14702039, PMID 17974005